# Starch and Sucrose Metabolism (SMP0457448)

Organism: Escherichia coli O157:H7 str. TW14359
Category: Metabolite Pathway / Metabolic

## Summary
The metabolism of starch and sucrose begins with D-fructose interacting with a D-glucose in a reversible reaction through a maltodextrin glucosidase resulting in a water molecule and a sucrose. D-fructose is phosphorylated through an ATP driven fructokinase resulting in the release of an ADP, a hydrogen ion and a Beta-D-fructofuranose 6-phosphate. This compound can also be introduced into the cytoplasm through either a mannose PTS permease or a hexose-6-phosphate:phosphate antiporter. The Beta-D-fructofuranose 6-phosphate is isomerized through a phosphoglucose isomerase resulting in a Beta-D-glucose 6-phosphate. This compound can also be incorporated by glucose PTS permease or a hexose-6-phosphate:phosphate antiporter. The beta-D-glucose 6 phosphate can also be produced by a D-glucose being phosphorylated by an ATP-driven glucokinase resulting in a ADP, a hydrogen ion and a Beta-D-glucose 6 phosphate. The beta-D-glucose can produce alpha-D-glucose-1-phosphate by two methods: 1.-Beta-D-glucose is isomerized into an alpha-D-Glucose 6-phosphate and then interacts in a reversible reaction through a phosphoglucomutase-1 resulting in a alpha-D-glucose-1-phosphate. 2.-Beta-D-glucose interacts with a putative beta-phosphoglucomutase resulting in a Beta-D-glucose 1-phosphate. Beta-D-glucose 1-phosphate can be incorporated into the cytoplasm through a glucose PTS permease. This compound is then isomerized into a Alpha-D-glucose-1-phosphate The beta-D-glucose can cycle back into a D-fructose by first interacting with D-fructose in a reversible reaction through a Polypeptide: predicted glucosyltransferase resulting in the release of a phosphate and a sucrose. The sucrose then interacts in a reversible reaction with a water molecule through a maltodextrin glucosidase resulting in a D-glucose and a D-fructose. Alpha-D-glucose-1-phosphate can produce glycogen in by two different sets of reactions: 1.-Alpha-D-glucose-1-phosphate interacts with a hydrogen ion and an ATP through a glucose-1-phosphate adenylyltransferase resulting in a pyrophosphate and an ADP-glucose. The ADP-glucose then interacts with an amylose through a glycogen synthase resulting in the release of an ADP and an Amylose. The amylose then interacts with 1,4-α-glucan branching enzyme resulting in glycogen 2.- Alpha-D-glucose-1-phosphate interacts with amylose through a maltodextrin phosphorylase resulting in a phosphate and a glycogen. Alpha-D-glucose-1-phosphate can also interacts with UDP-galactose through a galactose-1-phosphate uridylyltransferase resulting in a galactose 1-phosphate and a Uridine diphosphate glucose. The UDP-glucose then interacts with an alpha-D-glucose 6-phosphate through a trehalose-6-phosphate synthase resulting in a uridine 5'-diphosphate, a hydrogen ion and a Trehalose 6- phosphate. The latter compound can also be incorporated into the cytoplasm through a trehalose PTS permease. Trehalose interacts with a water molecule through a trehalose-6-phosphate phosphatase resulting in the release of a phosphate and an alpha,alpha-trehalose.The alpha,alpha-trehalose can also be obtained from glycogen being metabolized through a glycogen debranching enzyme resulting in a the alpha, alpha-trehalose. This compound ca then be hydrated through a cytoplasmic trehalase resulting in the release of an alpha-D-glucose and a beta-d-glucose. Alpha-D-glucose-1-phosphate can be metabolized to produce dTDP-Beta-L-rhamnose. This happens by Alpha-D-glucose-1-phosphate reacting with a dTTP and a hydrogen ion through a dTDP-glucose pyrophosphorylase resulting in the release of a pyrophosphate and a dTDP-alpha-D-glucose. This coumpound in turn reacts with a dTDP-glucose 4,6-dehydratase resulting in the release of a water molecule and a dTDP-4-dehydro-6-deoxy-alpha-D-glucopyranose. The latter compound reacts with a dTDP-4-dehydrorhamnose 3,5-epimerase resulting in the release of a dTDP-4-dehydro-beta-L-rhamnose. This compound in turn gets metabolized by a NADPH dependent dTDP-4-dehydrorhamnose reductase resulting in a release of a NADP and a dTDP-beta-L-rhamnose Glycogen is then metabolized by reacting with a phosphate through a glycogen phosphorylase resulting in a alpha-D-glucose-1-phosphate and a dextrin. The dextrin is then hydrated through a glycogen phosphorylase-limit dextrin α-1,6-glucohydrolase resulting in the release of a debranched limit dextrin and a maltotetraose. This compound can also be incorporated into the cytoplasm through a maltose ABC transporter. The maltotetraose interacts with a phosphate through a maltodextrin phosphorylase releasing a alpha-D-glucose-1-phosphate and a maltotriose. The maltotriose can also be incorporated through a maltose ABC transporter. The maltotriose can then interact with water through a maltodextrin glucosidase resulting in a D-glucose and a D-maltose. D-maltose can also be incorporated through a maltose ABC transporter The D-maltose can then interact with a maltotriose through a amylomaltase resulting in a maltotetraose and a D-glucose. The D-glucose is then phosphorylated through an ATP driven glucokinase resulting in a hydrogen ion, an ADP and a Beta-D-glucose 6-phosphate

## References
PMID 1530890